Fatty acid elongation in Faucicola osloensis
Subsystem of KBase model GCF_001553955.1, a genome-scale metabolic model of Faucicola osloensis. It holds 18 reactions and 12 genes.
The model file names no subsystems; reactions are grouped by the subsystem or pathway that their identifiers have in BiGG, VMH, KEGG or MetaCyc, so a group may be only a fragment of its pathway.

- NAD + (S)-3-Hydroxyhexadecanoyl-CoA <-> NADH + H+ + 3-Oxopalmitoyl-CoA in the cytosol. (S)-3-Hydroxyhexadecanoyl-CoA:NAD+ oxidoreductase (EC 1.1.1.211, 1.1.1.35), encoded by AXE82_RS04700 and AXE82_RS09425 and AXE82_RS04785 and fadB [AXE82_RS04480].
- Acetyl-CoA + Myristoyl-CoA <-> CoA + 3-Oxopalmitoyl-CoA in the cytosol. myristoyl-CoA:acetylCoA C-myristoyltransferase (EC 2.3.1.155, 2.3.1.16), encoded by AXE82_RS04780 and AXE82_RS02005 and AXE82_RS04445 and fadA [AXE82_RS04475].
- Acetyl-CoA + Hexanoyl-CoA <-> CoA + 3-Oxooctanoyl-CoA in the cytosol. Hexanoyl-CoA:acetyl-CoA C-acyltransferase (EC 2.3.1.16), encoded by AXE82_RS04445 and AXE82_RS02005 and AXE82_RS04780 and fadA [AXE82_RS04475].
- NAD + (S)-Hydroxyoctanoyl-CoA <-> NADH + H+ + 3-Oxooctanoyl-CoA in the cytosol. (S)-Hydroxyoctanoyl-CoA:NAD+ oxidoreductase (EC 1.1.1.211, 1.1.1.35), encoded by AXE82_RS04700 and AXE82_RS09425 and AXE82_RS04785 and fadB [AXE82_RS04480].
- (S)-Hydroxydecanoyl-CoA <-> H2O + (2E)-Decenoyl-CoA in the cytosol. (S)-Hydroxydecanoyl-CoA hydro-lyase (EC 4.2.1.17, 4.2.1.74), encoded by AXE82_RS06435 and AXE82_RS07300 and fadB [AXE82_RS04480] and AXE82_RS04820 and AXE82_RS07630.
- (S)-3-Hydroxydodecanoyl-CoA <-> H2O + (2E)-Dodecenoyl-CoA in the cytosol. (S)-3-Hydroxydodecanoyl-CoA hydro-lyase (EC 4.2.1.17, 4.2.1.74), encoded by AXE82_RS06435 and fadB [AXE82_RS04480] and AXE82_RS07300 and AXE82_RS04820 and AXE82_RS07630.
- NAD + (S)-3-Hydroxytetradecanoyl-CoA <-> NADH + H+ + 3-Oxotetradecanoyl-CoA in the cytosol. (S)-3-Hydroxytetradecanoyl-CoA:NAD+ oxidoreductase (EC 1.1.1.211, 1.1.1.35), encoded by AXE82_RS04700 and AXE82_RS09425 and AXE82_RS04785 and fadB [AXE82_RS04480].
- Acetyl-CoA + Lauroyl-CoA <-> CoA + 3-Oxotetradecanoyl-CoA in the cytosol. Lauroyl-CoA:acetyl-CoA C-acyltransferase (EC 2.3.1.16), encoded by AXE82_RS04780 and AXE82_RS02005 and AXE82_RS04445 and fadA [AXE82_RS04475].
- (S)-3-Hydroxyhexadecanoyl-CoA <-> H2O + (2E)-Hexadecenoyl-CoA in the cytosol. (S)-3-Hydroxyhexadecanoyl-CoA hydro-lyase (EC 4.2.1.17, 4.2.1.74), encoded by AXE82_RS06435 and fadB [AXE82_RS04480] and AXE82_RS07300 and AXE82_RS04820 and AXE82_RS07630.
- NAD + (S)-Hydroxydecanoyl-CoA <-> NADH + H+ + 3-Oxodecanoyl-CoA in the cytosol. (S)-Hydroxydecanoyl-CoA:NAD+ oxidoreductase (EC 1.1.1.211, 1.1.1.35), encoded by AXE82_RS04700 and AXE82_RS09425 and AXE82_RS04785 and fadB [AXE82_RS04480].
- Acetyl-CoA + Octanoyl-CoA <-> CoA + 3-Oxodecanoyl-CoA in the cytosol. Octanoyl-CoA:acetyl-CoA C-acyltransferase (EC 2.3.1.16), encoded by AXE82_RS04445 and AXE82_RS02005 and AXE82_RS04780 and fadA [AXE82_RS04475].
- (S)-Hydroxyoctanoyl-CoA <-> H2O + (2E)-Octenoyl-CoA in the cytosol. (S)-Hydroxyoctanoyl-CoA hydro-lyase (EC 4.2.1.17, 4.2.1.74), encoded by AXE82_RS06435 and AXE82_RS07300 and fadB [AXE82_RS04480] and AXE82_RS04820 and AXE82_RS07630.
- Acetyl-CoA + Decanoyl-CoA <-> CoA + 3-Oxododecanoyl-CoA in the cytosol. Decanoyl-CoA:acetyl-CoA C-acyltransferase (EC 2.3.1.16), encoded by AXE82_RS04780 and AXE82_RS02005 and AXE82_RS04445 and fadA [AXE82_RS04475].
- NAD + (S)-3-Hydroxydodecanoyl-CoA <-> NADH + H+ + 3-Oxododecanoyl-CoA in the cytosol. (S)-3-Hydroxydodecanoyl-CoA:NAD+ oxidoreductase (EC 1.1.1.211, 1.1.1.35), encoded by AXE82_RS04700 and AXE82_RS09425 and AXE82_RS04785 and fadB [AXE82_RS04480].
- NAD + (S)-Hydroxyhexanoyl-CoA <-> NADH + H+ + 3-Oxohexanoyl-CoA in the cytosol. (S)-Hydroxyhexanoyl-CoA:NAD+ oxidoreductase (EC 1.1.1.211, 1.1.1.35), encoded by AXE82_RS04700 and AXE82_RS09425 and AXE82_RS04785 and fadB [AXE82_RS04480].
- Acetyl-CoA + Butyryl-CoA <-> CoA + 3-Oxohexanoyl-CoA in the cytosol. butanoyl-CoA:acetyl-CoA C-butanoyltransferase (EC 2.3.1.16, 2.3.1.9), encoded by (AXE82_RS04780 and AXE82_RS02005 and AXE82_RS04445 and fadA [AXE82_RS04475]) or (AXE82_RS04445 and AXE82_RS02005 and AXE82_RS04780 and fadA [AXE82_RS04475]).
- (S)-3-Hydroxytetradecanoyl-CoA <-> H2O + (2E)-Tetradecenoyl-CoA in the cytosol. (S)-3-Hydroxytetradecanoyl-CoA hydro-lyase (EC 4.2.1.17, 4.2.1.74), encoded by AXE82_RS06435 and AXE82_RS07300 and fadB [AXE82_RS04480] and AXE82_RS04820 and AXE82_RS07630.
- (S)-Hydroxyhexanoyl-CoA -> H2O + (2E)-Hexenoyl-CoA in the cytosol. (S)-Hydroxyhexanoyl-CoA hydro-lyase (EC 4.2.1.-, 4.2.1.17, 4.2.1.74), no gene assigned.